Glycolysis/gluconeogenesis in Bacillus cereus VD022
Subsystem of AGORA2 Bacillus cereus VD022, a genome-scale metabolic model of Bacillus cereus VD022, version 2.01. It holds 35 reactions and 66 genes.

reaction | equation | compartment | EC | gene rule | PMID
6PHBG: 6-phospho-beta-glucosidase | H2O + Salicin 6-phosphate => 2-(Hydroxymethyl)phenol + D-Glucose 6-phosphate | cytosol | 3.2.1.86 | IC1_RS24275 or WP_000145760.1 | -
G6PI: alpha-D-Glucose 6-phosphate ketol-isomerase | D-Glucose 6-phosphate <=> beta-D-glucose 6-phosphate | cytosol | 5.3.1.9 | WP_000103654.1 or IC1_RS27010 | -
G6PI3: beta-D-Glucose 6-phosphate ketol-isomerase | beta-D-glucose 6-phosphate <=> D-Fructose 6-phosphate | cytosol | 5.3.1.9 | IC1_RS27010 or WP_000103654.1 | -
PFK: Phosphofructokinase | ATP + D-Fructose 6-phosphate => ADP + D-Fructose 1,6-bisphosphate + H+ | cytosol | 2.7.1.11 | 718223.3.300_22.peg | -
FBA: Fructose-Bisphosphate Aldolase | D-Fructose 1,6-bisphosphate <=> Dihydroxyacetone phosphate + Glyceraldehyde 3-phosphate | cytosol | 4.1.2.13 | 718223.3.4872_5.peg | -
TPI: Triose-Phosphate Isomerase | Dihydroxyacetone phosphate <=> Glyceraldehyde 3-phosphate | cytosol | 5.3.1.1 | 718223.3.5357_45.peg | -
D_GLY3PRi: glyceraldehyde-3-phosphate dehydrogenase (NADP+) irreversible | Glyceraldehyde 3-phosphate + H2O + NADP+ => 3-Phospho-D-glycerate + 2 H+ + NADPH | cytosol | - | IC1_RS14530 | -
PGK: Phosphoglycerate Kinase | 3-Phospho-D-glycerate + ATP <=> 3-Phospho-D-glyceroyl phosphate + ADP | cytosol | 2.7.2.3 | 718223.3.5356_30.peg | -
DPGM: Diphosphoglyceromutase | 3-Phospho-D-glyceroyl phosphate <=> 2,3-bisphosphonato-D-glycerate(5-) + H+ | cytosol | 5.4.2.4 | IC1_RS03350 | -
GAPD: Glyceraldehyde-3-Phosphate Dehydrogenase | Glyceraldehyde 3-phosphate + NAD+ + phosphate <=> 3-Phospho-D-glyceroyl phosphate + H+ + NADH | cytosol | 1.2.1.12, 1.2.1.59 | 718223.3.5355_11.peg | -
GAPD_NADP: D-Glyceraldehyde-3-phosphate:NADP+ oxidoreductase(phosphorylating) | Glyceraldehyde 3-phosphate + NADP+ + phosphate <=> 3-Phospho-D-glyceroyl phosphate + H+ + NADPH | cytosol | 1.2.1.13, 1.2.1.59 | 718223.3.2982_12.peg or 718223.3.317_15.peg | -
PGM: Phosphoglycerate Mutase | D-Glycerate 2-phosphate <=> 3-Phospho-D-glycerate | cytosol | 5.4.2.1, 5.4.2.11, 5.4.2.12 | 718223.3.2584_33.peg or 718223.3.5358_34.peg | -
FBP: Fructose-Bisphosphatase | D-Fructose 1,6-bisphosphate + H2O => D-Fructose 6-phosphate + phosphate | cytosol | 3.1.3.11 | 718223.3.4874_10.peg or 718223.3.5502_10.peg | -
PGI: Glucose-6-Phosphate Isomerase | D-Glucose 6-phosphate <=> D-Fructose 6-phosphate | cytosol | 5.3.1.9 | 718223.3.5575_27.peg | -
PGMT: Phosphoglucomutase | D-Glucose 1-phosphate <=> D-Glucose 6-phosphate | cytosol | 5.4.2.2, 5.4.2.5, 5.4.2.8 | WP_001104214.1 | -
6PHBG2: Salicin 6 phosphate glucohydrolase | H2O + Salicin 6-phosphate => 2-(Hydroxymethyl)phenol + beta-D-glucose 6-phosphate | cytosol | 3.2.1.86 | (IC1_RS24275 or WP_000145760.1) or (IC1_RS24275 or WP_000145760.1) | -
AB6PGH: Arbutin 6-phosphate glucohydrolase | Arbutin 6-phosphate + H2O => D-Glucose 6-phosphate + Hydroquinone | cytosol | 3.2.1.86 | WP_000145760.1 or IC1_RS24275 | -
AB6PGH2: Arbutin 6-phosphate glucohydrolase | Arbutin 6-phosphate + H2O => beta-D-glucose 6-phosphate + Hydroquinone | cytosol | 3.2.1.86 | (IC1_RS24275 or WP_000145760.1) or (WP_000145760.1 or IC1_RS24275) | -
ALCD2x: alcohol dehydrogenase (ethanol) | Ethanol + NAD+ <=> Acetaldehyde + H+ + NADH | cytosol | 1.1.1.1, 1.1.1.71 | (WP_000642190.1 or WP_001158664.1 or IC1_RS02850 or WP_000645238.1 or IC1_RS11565 or WP_002082732.1 or WP_000901741.1 or WP_000644524.1 or IC1_RS13400) or (WP_000901741.1 or WP_000644524.1 or IC1_RS13400 or WP_000642190.1 or WP_001158664.1 or IC1_RS02850 or WP_000645238.1 or IC1_RS11565 or WP_002082732.1) | -
ALDD2x: Aldehyde Dehydrogenase (Acetaldehyde, NAD) | Acetaldehyde + H2O + NAD+ => Acetate + 2 H+ + NADH | cytosol | 1.2.1.3, 1.2.1.5 | WP_000028385.1 or WP_000716437.1 or IC1_RS07180 or IC1_RS16460 | -
ACS: Acetyl Coenzyme A Synthetase | Acetate + ATP + CoA => Acetyl-CoA + AMP + Diphosphate | cytosol | 6.2.1.1 | IC1_RS01170 | -
PDHbr: pyruvate dehydrogenase (dihydrolipoamide) reversible | S-Acetyldihydrolipoamide + CoA <=> Acetyl-CoA + dihydrolipoamide | cytosol | 2.3.1.12 | IC1_RS04830 or IC1_RS10975 | -
PDHc: pyruvate dehydrogenase (dihydrolipoamide dehydrogenase) | dihydrolipoamide + NAD+ => H+ + lipoamide + NADH | cytosol | 1.8.1.4 | IC1_RS03865 or IC1_RS04835 or IC1_RS10980 | -
ALDD8x: aldehyde dehydrogenase D glyceraldehyde NAD | D-Glyceraldehyde + H2O + NAD+ => D-glycerate + 2 H+ + NADH | cytosol | - | WP_000028385.1 or IC1_RS07180 or WP_000716437.1 or IC1_RS16460 | -
BGLA1: 6-phospho-beta-glucosidase | 6-Phospho-beta-D-glucosyl-(1,4)-D-glucose + H2O => D-Glucose 6-phosphate + D-glucose | cytosol | 3.2.1.86 | (IC1_RS24275 or WP_000145760.1) or (WP_000145760.1 or IC1_RS24275) | -
HEX1: Hexokinase (D-Glucose:ATP) | ATP + D-glucose => ADP + D-Glucose 6-phosphate + H+ | cytosol | 2.7.1.1, 2.7.1.2 | IC1_RS03370 or WP_000391701.1 | -
ENO: Enolase | D-Glycerate 2-phosphate <=> H2O + Phosphoenolpyruvate | cytosol | 4.2.1.11 | 718223.3.5359_3.peg | -
PYK: Pyruvate Kinase | ADP + H+ + Phosphoenolpyruvate => ATP + Pyruvate | cytosol | 2.7.1.40 | 718223.3.1717_36.peg or 718223.3.301_36.peg | -
LDH_L: L-Lactate Dehydrogenase | L-lactate + NAD+ <=> H+ + NADH + Pyruvate | cytosol | 1.1.1.27 | (WP_000820650.1 or WP_000715322.1 or WP_000715339.1 or IC1_RS26510 or IC1_RS00060 or IC1_RS19500) or (WP_000715322.1 or WP_000820650.1 or IC1_RS26510 or WP_000715339.1 or IC1_RS19500 or IC1_RS00060) | -
PPS: phosphoenolpyruvate synthase | ATP + H2O + Pyruvate => AMP + 2 H+ + Phosphoenolpyruvate + phosphate | cytosol | 2.7.9.2 | IC1_RS09365 or WP_000094222.1 | -
FRUK: fructose-1-phosphate kinase | ATP + D-Fructose 1-phosphate => ADP + D-Fructose 1,6-bisphosphate + H+ | cytosol | 2.7.1.56 | (IC1_RS06350 or WP_000640856.1) and unknown gene | -
GLGC: glucose-1-phosphate adenylyltransferase | ATP + D-Glucose 1-phosphate + H+ => ADP alpha-D-glucoside(2-) + Diphosphate | cytosol | 2.7.7.27 | IC1_RS00080 and (WP_000057602.1 or IC1_RS00075 or WP_000504159.1) | -
HEXb: ATPD-glucose 6-phosphotransferase | ATP + beta D-glucose => ADP + beta-D-glucose 6-phosphate + H+ | cytosol | 2.7.1.1 | WP_000391701.1 or IC1_RS03370 | -
PEHL: 3-Phospho-D-erythronate hydro-lyase | 3-Phospho-D-erythronate <=> H2O + Phosphoenol-4-deoxy-3-tetrulosonate | cytosol | - | WP_000403320.1 or IC1_RS00155 | -
PFK_2: Phosphofructokinase | ATP + D-Tagatose 6-phosphate => ADP + H+ + D-Tagatose 1,6-biphosphate | cytosol | 2.7.1.11 | ((IC1_RS06350 or WP_000640856.1) and unknown gene) or IC1_RS01500 or (IC1_RS32940 or IC1_RS32495 or IC1_RS32945 or WP_000148217.1 or WP_000160233.1) or WP_002084123.1 | -

Genes: IC1_RS24275, WP_000145760.1, IC1_RS01170, WP_000642190.1, WP_001158664.1, IC1_RS02850, WP_000645238.1, IC1_RS11565, WP_002082732.1, WP_000901741.1, WP_000644524.1, IC1_RS13400, WP_000028385.1, WP_000716437.1, IC1_RS07180, IC1_RS16460, IC1_RS03350, IC1_RS14530, 718223.3.5359_3.peg, 718223.3.4872_5.peg, 718223.3.4874_10.peg, 718223.3.5502_10.peg, IC1_RS06350, WP_000640856.1, WP_000103654.1, IC1_RS27010, 718223.3.5355_11.peg, 718223.3.2982_12.peg, 718223.3.317_15.peg, IC1_RS00080, WP_000057602.1, IC1_RS00075, WP_000504159.1, IC1_RS03370, WP_000391701.1, WP_000820650.1, WP_000715322.1, WP_000715339.1, IC1_RS26510, IC1_RS00060, IC1_RS19500, IC1_RS04830, IC1_RS10975, IC1_RS03865, IC1_RS04835, IC1_RS10980, WP_000403320.1, IC1_RS00155, 718223.3.300_22.peg, IC1_RS01500, IC1_RS32940, IC1_RS32495, IC1_RS32945, WP_000148217.1, WP_000160233.1, WP_002084123.1, 718223.3.5575_27.peg, 718223.3.5356_30.peg, 718223.3.2584_33.peg, 718223.3.5358_34.peg, WP_001104214.1, IC1_RS09365, WP_000094222.1, 718223.3.1717_36.peg, 718223.3.301_36.peg, 718223.3.5357_45.peg